Fatty acid biosynthesis - Yersinia pestis Z176003
KEGG pathway ypz00061
Organism: Yersinia pestis Z176003 (Prokaryotes > Bacteria > Enterobacteria > Yersinia)
Genes are placed on KEGG's reference pathway by orthology. The organism may not use every step.
Class: Metabolism > Lipid metabolism

[Fatty acid biosynthesis, elongation (module M00083, complete in this genome)]
1. Acetyl-[acyl-carrier protein] + Malonyl-[acyl-carrier protein] => Acetoacetyl-[acp]. Acetyl-[acyl-carrier protein] + Malonyl-[acyl-carrier protein] <=> Acetoacetyl-[acp] + CO2 + Acyl-carrier protein (R04355, EC 2.3.1.179, 2.3.1.41). Catalysed by 3-oxoacyl-[acyl-carrier-protein] synthase I: YPZ3_1326, fabB (YPZ3_2547); 3-oxoacyl-[acyl-carrier-protein] synthase II: fabF (YPZ3_1301), YPZ3_2088.
2. Acetoacetyl-[acp] <=> (3R)-3-Hydroxybutanoyl-[acyl-carrier protein]. (3R)-3-Hydroxybutanoyl-[acyl-carrier protein] + NADP+ <=> Acetoacetyl-[acp] + NADPH + H+ (R04533, EC 1.1.1.100). Catalysed by 3-oxoacyl-[acyl-carrier protein] reductase: YPZ3_1327, fabG (YPZ3_2089).
3. (3R)-3-Hydroxybutanoyl-[acyl-carrier protein] <=> But-2-enoyl-[acyl-carrier protein]. (3R)-3-Hydroxybutanoyl-[acyl-carrier protein] <=> But-2-enoyl-[acyl-carrier protein] + H2O (R04428, EC 4.2.1.59). Catalysed by 3-hydroxyacyl-[acyl-carrier protein] dehydratase / trans-2-decenoyl-[acyl-carrier protein] isomerase: fabA (YPZ3_1305); 3-hydroxyacyl-[acyl-carrier-protein] dehydratase: fabZ (YPZ3_0962), fabZ (YPZ3_1325).
4. But-2-enoyl-[acyl-carrier protein] <=> Butyryl-[acp]. Butyryl-[acp] + NAD+ <=> But-2-enoyl-[acyl-carrier protein] + NADH + H+ (R04429, EC 1.3.1.9). Catalysed by enoyl-[acyl-carrier protein] reductase / trans-2-enoyl-CoA reductase (NAD+): YPZ3_3519.
5. Butyryl-[acp] + Malonyl-[acyl-carrier protein] => 3-Oxohexanoyl-[acp]. Butyryl-[acp] + Malonyl-[acyl-carrier protein] <=> 3-Oxohexanoyl-[acp] + CO2 + Acyl-carrier protein (R04952, EC 2.3.1.179, 2.3.1.41). Catalysed by 3-oxoacyl-[acyl-carrier-protein] synthase I: YPZ3_1326, fabB; 3-oxoacyl-[acyl-carrier-protein] synthase II: fabF, YPZ3_2088.
6. 3-Oxohexanoyl-[acp] <=> (3R)-3-Hydroxyhexanoyl-[acyl-carrier protein]. (3R)-3-Hydroxyhexanoyl-[acyl-carrier protein] + NADP+ <=> 3-Oxohexanoyl-[acp] + NADPH + H+ (R04953, EC 1.1.1.100). Catalysed by 3-oxoacyl-[acyl-carrier protein] reductase: YPZ3_1327, fabG.
7. (3R)-3-Hydroxyhexanoyl-[acyl-carrier protein] <=> trans-Hex-2-enoyl-[acp]. (3R)-3-Hydroxyhexanoyl-[acyl-carrier protein] <=> trans-Hex-2-enoyl-[acp] + H2O (R04954, EC 4.2.1.59). Catalysed by 3-hydroxyacyl-[acyl-carrier protein] dehydratase / trans-2-decenoyl-[acyl-carrier protein] isomerase: fabA; 3-hydroxyacyl-[acyl-carrier-protein] dehydratase: fabZ.
8. trans-Hex-2-enoyl-[acp] <=> Hexanoyl-[acp]. Hexanoyl-[acp] + NAD+ <=> trans-Hex-2-enoyl-[acp] + NADH + H+ (R04955, EC 1.3.1.9). Catalysed by enoyl-[acyl-carrier protein] reductase / trans-2-enoyl-CoA reductase (NAD+): YPZ3_3519.
9. Hexanoyl-[acp] + Malonyl-[acyl-carrier protein] => 3-Oxooctanoyl-[acp]. Hexanoyl-[acp] + Malonyl-[acyl-carrier protein] <=> 3-Oxooctanoyl-[acp] + CO2 + Acyl-carrier protein (R04957, EC 2.3.1.179, 2.3.1.41). Catalysed by 3-oxoacyl-[acyl-carrier-protein] synthase I: YPZ3_1326, fabB; 3-oxoacyl-[acyl-carrier-protein] synthase II: fabF, YPZ3_2088.
10. 3-Oxooctanoyl-[acp] <=> (3R)-3-Hydroxyoctanoyl-[acyl-carrier protein]. (3R)-3-Hydroxyoctanoyl-[acyl-carrier protein] + NADP+ <=> 3-Oxooctanoyl-[acp] + NADPH + H+ (R04536, EC 1.1.1.100). Catalysed by 3-oxoacyl-[acyl-carrier protein] reductase: YPZ3_1327, fabG.
11. (3R)-3-Hydroxyoctanoyl-[acyl-carrier protein] <=> trans-Oct-2-enoyl-[acp]. (3R)-3-Hydroxyoctanoyl-[acyl-carrier protein] <=> trans-Oct-2-enoyl-[acp] + H2O (R04537, EC 4.2.1.59). Catalysed by 3-hydroxyacyl-[acyl-carrier protein] dehydratase / trans-2-decenoyl-[acyl-carrier protein] isomerase: fabA; 3-hydroxyacyl-[acyl-carrier-protein] dehydratase: fabZ.
12. trans-Oct-2-enoyl-[acp] <=> Octanoyl-[acp]. Octanoyl-[acp] + NAD+ <=> trans-Oct-2-enoyl-[acp] + NADH + H+ (R04958, EC 1.3.1.9). Catalysed by enoyl-[acyl-carrier protein] reductase / trans-2-enoyl-CoA reductase (NAD+): YPZ3_3519.
13. Octanoyl-[acp] + Malonyl-[acyl-carrier protein] => 3-Oxodecanoyl-[acp]. Octanoyl-[acp] + Malonyl-[acyl-carrier protein] <=> 3-Oxodecanoyl-[acp] + CO2 + Acyl-carrier protein (R04960, EC 2.3.1.179, 2.3.1.41). Catalysed by 3-oxoacyl-[acyl-carrier-protein] synthase I: YPZ3_1326, fabB; 3-oxoacyl-[acyl-carrier-protein] synthase II: fabF, YPZ3_2088.
14. 3-Oxodecanoyl-[acp] <=> (3R)-3-Hydroxydecanoyl-[acyl-carrier protein]. (3R)-3-Hydroxydecanoyl-[acyl-carrier protein] + NADP+ <=> 3-Oxodecanoyl-[acp] + NADPH (R04534, EC 1.1.1.100). Catalysed by 3-oxoacyl-[acyl-carrier protein] reductase: YPZ3_1327, fabG.
15. (3R)-3-Hydroxydecanoyl-[acyl-carrier protein] <=> trans-Dec-2-enoyl-[acp]. (3R)-3-Hydroxydecanoyl-[acyl-carrier protein] <=> trans-Dec-2-enoyl-[acp] + H2O (R04535, EC 4.2.1.59). Catalysed by 3-hydroxyacyl-[acyl-carrier protein] dehydratase / trans-2-decenoyl-[acyl-carrier protein] isomerase: fabA; 3-hydroxyacyl-[acyl-carrier-protein] dehydratase: fabZ.
16. trans-Dec-2-enoyl-[acp] <=> Decanoyl-[acp]. Decanoyl-[acp] + NAD+ <=> trans-Dec-2-enoyl-[acp] + NADH + H+ (R04961, EC 1.3.1.9). Catalysed by enoyl-[acyl-carrier protein] reductase / trans-2-enoyl-CoA reductase (NAD+): YPZ3_3519.
17. Decanoyl-[acp] + Malonyl-[acyl-carrier protein] => 3-Oxododecanoyl-[acp]. Decanoyl-[acp] + Malonyl-[acyl-carrier protein] <=> 3-Oxododecanoyl-[acp] + CO2 + Acyl-carrier protein (R04963, EC 2.3.1.179, 2.3.1.41). Catalysed by 3-oxoacyl-[acyl-carrier-protein] synthase I: YPZ3_1326, fabB; 3-oxoacyl-[acyl-carrier-protein] synthase II: fabF, YPZ3_2088.
18. 3-Oxododecanoyl-[acp] <=> (3R)-3-Hydroxydodecanoyl-[acyl-carrier protein]. (3R)-3-Hydroxydodecanoyl-[acyl-carrier protein] + NADP+ <=> 3-Oxododecanoyl-[acp] + NADPH + H+ (R04964, EC 1.1.1.100). Catalysed by 3-oxoacyl-[acyl-carrier protein] reductase: YPZ3_1327, fabG.
19. (3R)-3-Hydroxydodecanoyl-[acyl-carrier protein] <=> trans-Dodec-2-enoyl-[acp]. (3R)-3-Hydroxydodecanoyl-[acyl-carrier protein] <=> trans-Dodec-2-enoyl-[acp] + H2O (R04965, EC 4.2.1.59). Catalysed by 3-hydroxyacyl-[acyl-carrier protein] dehydratase / trans-2-decenoyl-[acyl-carrier protein] isomerase: fabA; 3-hydroxyacyl-[acyl-carrier-protein] dehydratase: fabZ.
20. trans-Dodec-2-enoyl-[acp] <=> Dodecanoyl-[acyl-carrier protein]. Dodecanoyl-[acyl-carrier protein] + NAD+ <=> trans-Dodec-2-enoyl-[acp] + NADH + H+ (R04724, EC 1.3.1.9). Catalysed by enoyl-[acyl-carrier protein] reductase / trans-2-enoyl-CoA reductase (NAD+): YPZ3_3519.
21. Dodecanoyl-[acyl-carrier protein] + Malonyl-[acyl-carrier protein] => 3-Oxotetradecanoyl-[acp]. Dodecanoyl-[acyl-carrier protein] + Malonyl-[acyl-carrier protein] <=> 3-Oxotetradecanoyl-[acp] + CO2 + Acyl-carrier protein (R04726, EC 2.3.1.179, 2.3.1.41). Catalysed by 3-oxoacyl-[acyl-carrier-protein] synthase I: YPZ3_1326, fabB; 3-oxoacyl-[acyl-carrier-protein] synthase II: fabF, YPZ3_2088.
22. 3-Oxotetradecanoyl-[acp] <=> (3R)-3-Hydroxytetradecanoyl-[acyl-carrier protein]. (3R)-3-Hydroxytetradecanoyl-[acyl-carrier protein] + NADP+ <=> 3-Oxotetradecanoyl-[acp] + NADPH + H+ (R04566, EC 1.1.1.100). Catalysed by 3-oxoacyl-[acyl-carrier protein] reductase: YPZ3_1327, fabG.
23. (3R)-3-Hydroxytetradecanoyl-[acyl-carrier protein] <=> trans-Tetradec-2-enoyl-[acp]. (3R)-3-Hydroxytetradecanoyl-[acyl-carrier protein] <=> trans-Tetradec-2-enoyl-[acp] + H2O (R04568, EC 4.2.1.59). Catalysed by 3-hydroxyacyl-[acyl-carrier protein] dehydratase / trans-2-decenoyl-[acyl-carrier protein] isomerase: fabA; 3-hydroxyacyl-[acyl-carrier-protein] dehydratase: fabZ.
24. trans-Tetradec-2-enoyl-[acp] <=> Tetradecanoyl-[acp]. Tetradecanoyl-[acp] + NAD+ <=> trans-Tetradec-2-enoyl-[acp] + NADH + H+ (R04966, EC 1.3.1.9). Catalysed by enoyl-[acyl-carrier protein] reductase / trans-2-enoyl-CoA reductase (NAD+): YPZ3_3519.
25. Tetradecanoyl-[acp] + Malonyl-[acyl-carrier protein] => 3-Oxohexadecanoyl-[acp]. Tetradecanoyl-[acp] + Malonyl-[acyl-carrier protein] <=> 3-Oxohexadecanoyl-[acp] + CO2 + Acyl-carrier protein (R04968, EC 2.3.1.179, 2.3.1.41). Catalysed by 3-oxoacyl-[acyl-carrier-protein] synthase I: YPZ3_1326, fabB; 3-oxoacyl-[acyl-carrier-protein] synthase II: fabF, YPZ3_2088.
26. 3-Oxohexadecanoyl-[acp] <=> (3R)-3-Hydroxypalmitoyl-[acyl-carrier protein]. (3R)-3-Hydroxypalmitoyl-[acyl-carrier protein] + NADP+ <=> 3-Oxohexadecanoyl-[acp] + NADPH + H+ (R04543, EC 1.1.1.100). Catalysed by 3-oxoacyl-[acyl-carrier protein] reductase: YPZ3_1327, fabG.
27. (3R)-3-Hydroxypalmitoyl-[acyl-carrier protein] <=> trans-Hexadec-2-enoyl-[acp]. (3R)-3-Hydroxypalmitoyl-[acyl-carrier protein] <=> trans-Hexadec-2-enoyl-[acp] + H2O (R04544, EC 4.2.1.59). Catalysed by 3-hydroxyacyl-[acyl-carrier protein] dehydratase / trans-2-decenoyl-[acyl-carrier protein] isomerase: fabA; 3-hydroxyacyl-[acyl-carrier-protein] dehydratase: fabZ.
28. trans-Hexadec-2-enoyl-[acp] <=> Hexadecanoyl-[acp]. Hexadecanoyl-[acp] + NAD+ <=> trans-Hexadec-2-enoyl-[acp] + NADH + H+ (R04969, EC 1.3.1.9). Catalysed by enoyl-[acyl-carrier protein] reductase / trans-2-enoyl-CoA reductase (NAD+): YPZ3_3519.

[Fatty acid biosynthesis, initiation (module M00082, complete in this genome)]
1. Acetyl-CoA <=> Malonyl-CoA. ATP + Acetyl-CoA + HCO3- <=> ADP + Orthophosphate + Malonyl-CoA (R00742, EC 6.4.1.2). Catalysed by acetyl-CoA carboxylase, biotin carboxylase subunit: accC (YPZ3_3142); acetyl-CoA carboxylase carboxyl transferase subunit alpha: accA (YPZ3_0967); acetyl-CoA carboxylase carboxyl transferase subunit beta: accD (YPZ3_2537); acetyl-CoA carboxylase biotin carboxyl carrier protein: accB (YPZ3_3143).
2. Malonyl-CoA => Malonyl-[acyl-carrier protein]. Malonyl-CoA + Acyl-carrier protein <=> CoA + Malonyl-[acyl-carrier protein] (R01626, EC 2.3.1.39). Catalysed by [acyl-carrier-protein] S-malonyltransferase: YPZ3_1333, fabD (YPZ3_2090).
3. From the substrate of step 1: Acetyl-CoA => Acetyl-[acyl-carrier protein]. Reaction R01624. No gene is listed for this step.
4. Acetyl-[acyl-carrier protein] + Malonyl-[acyl-carrier protein] => Acetoacetyl-[acp]. Reaction R04355 (YPZ3_1326, fabB, fabF, YPZ3_2088), as in step 1 of module M00083.
Alternative to steps 3-4: Acetyl-CoA + Malonyl-[acyl-carrier protein] => Acetoacetyl-[acp]. Acetyl-CoA + Malonyl-[acyl-carrier protein] <=> Acetoacetyl-[acp] + CoA + CO2 (R10707, EC 2.3.1.180). Catalysed by 3-oxoacyl-[acyl-carrier-protein] synthase III: YPZ3_1841, fabH (YPZ3_2091).

[Further reactions]
Hexadecanoic acid => Palmitoyl-CoA. ATP + Hexadecanoic acid + CoA <=> AMP + Palmitoyl-CoA + Diphosphate (R01280, EC 6.2.1.3). Catalysed by long-chain-fatty-acid---CoA ligase: YPZ3_0518, fadD (YPZ3_1750).
Acyl-[acyl-carrier protein] + Malonyl-[acyl-carrier protein] => 3-Oxoacyl-[acyl-carrier protein]. Acyl-[acyl-carrier protein] + Malonyl-[acyl-carrier protein] <=> 3-Oxoacyl-[acyl-carrier protein] + CO2 + Acyl-carrier protein (R02768, EC 2.3.1.179, 2.3.1.41). Catalysed by 3-oxoacyl-[acyl-carrier-protein] synthase I: YPZ3_1326, fabB; 3-oxoacyl-[acyl-carrier-protein] synthase II: fabF, YPZ3_2088.
3-Oxoacyl-[acyl-carrier protein] <=> (3R)-3-Hydroxyacyl-[acyl-carrier protein]. (3R)-3-Hydroxyacyl-[acyl-carrier protein] + NADP+ <=> 3-Oxoacyl-[acyl-carrier protein] + NADPH + H+ (R02767, EC 1.1.1.100). Catalysed by 3-oxoacyl-[acyl-carrier protein] reductase: YPZ3_1327, fabG.
(3R)-3-Hydroxyacyl-[acyl-carrier protein] <=> trans-2,3-Dehydroacyl-[acyl-carrier protein]. (3R)-3-Hydroxyacyl-[acyl-carrier protein] <=> trans-2,3-Dehydroacyl-[acyl-carrier protein] + H2O (R10208, EC 4.2.1.59). Catalysed by 3-hydroxyacyl-[acyl-carrier protein] dehydratase / trans-2-decenoyl-[acyl-carrier protein] isomerase: fabA; 3-hydroxyacyl-[acyl-carrier-protein] dehydratase: fabZ.
trans-2,3-Dehydroacyl-[acyl-carrier protein] <=> Acyl-[acyl-carrier protein]. Acyl-[acyl-carrier protein] + NAD+ <=> trans-2,3-Dehydroacyl-[acyl-carrier protein] + NADH + H+ (R01403, EC 1.3.1.9). Catalysed by enoyl-[acyl-carrier protein] reductase / trans-2-enoyl-CoA reductase (NAD+): YPZ3_3519.
Hexadecanoyl-[acp] + Malonyl-[acyl-carrier protein] => 3-Oxostearoyl-[acp]. Hexadecanoyl-[acp] + Malonyl-[acyl-carrier protein] <=> 3-Oxostearoyl-[acp] + Acyl-carrier protein + CO2 (R07762, EC 2.3.1.179, 2.3.1.41). Catalysed by 3-oxoacyl-[acyl-carrier-protein] synthase I: YPZ3_1326, fabB; 3-oxoacyl-[acyl-carrier-protein] synthase II: fabF, YPZ3_2088.
3-Oxostearoyl-[acp] <=> (3R)-3-Hydroxyoctadecanoyl-[acyl-carrier protein]. 3-Oxostearoyl-[acp] + NADPH + H+ <=> (3R)-3-Hydroxyoctadecanoyl-[acyl-carrier protein] + NADP+ (R07763, EC 1.1.1.100). Catalysed by 3-oxoacyl-[acyl-carrier protein] reductase: YPZ3_1327, fabG.
(3R)-3-Hydroxyoctadecanoyl-[acyl-carrier protein] <=> (2E)-Octadecenoyl-[acp]. (3R)-3-Hydroxyoctadecanoyl-[acyl-carrier protein] <=> (2E)-Octadecenoyl-[acp] + H2O (R07764, EC 2.3.1.-, 4.2.1.-). Catalysed by 3-hydroxyacyl-[acyl-carrier-protein] dehydratase: fabZ.
trans-Dec-2-enoyl-[acp] <=> cis-Dec-3-enoyl-[acp] (R07639, EC 5.3.3.14). Catalysed by 3-hydroxyacyl-[acyl-carrier protein] dehydratase / trans-2-decenoyl-[acyl-carrier protein] isomerase: fabA.
Long-chain fatty acid => Long-chain acyl-CoA. ATP + Long-chain fatty acid + CoA <=> AMP + Diphosphate + Long-chain acyl-CoA (R00390, EC 6.2.1.3). Catalysed by long-chain-fatty-acid---CoA ligase: YPZ3_0518, fadD.

[Modules complete in this genome]
beta-Oxidation, acyl-CoA synthesis (M00086)
Fatty acid biosynthesis, initiation (M00082)
Fatty acid biosynthesis, elongation (M00083)
